Arginine and proline metabolism in Sulfolobus islandicus (strain REY15A)
Subsystem of Path2Models BMID000000142477, a genome-scale metabolic model of Sulfolobus islandicus (strain REY15A). It holds 35 reactions and 26 genes.
The model assigns no subsystems; reactions are grouped by the KEGG pathway of their KEGG reaction, so a group may be only a fragment of its pathway. Arrows are two-way because the pipeline did not curate directions.

1. L-Glutamate:ammonia ligase (ADP-forming) (MNXR32767_i), EC 6.3.1.2
   H(+) + L-glutamine zwitterion + ADP + phosphate <-> NH4(+) + ATP + L-glutamate  (intracellular)
   Genes: SIRE_RS01160 or glnA or SIRE_RS13350

2. L-glutamate:NAD+ oxidoreductase (deaminating) (MNXR32818_i), EC 1.4.1.2, 1.4.1.3, 1.4.1.4
   H2O + NAD(+) + L-glutamate <-> H(+) + NADH(2-) + NH4(+) + 2-oxoglutarate  (intracellular)
   Genes: SIRE_RS03505 or SIRE_RS03795 or SIRE_RS06010

3. L-Glutamate:NADP+ oxidoreductase (deaminating) (MNXR33333_i), EC 1.4.1.13, 1.4.1.2, 1.4.1.3, 1.4.1.4
   H2O + NADP(+) + L-glutamate <-> H(+) + NH4(+) + 2-oxoglutarate + NADPH  (intracellular)
   Genes: SIRE_RS03505 or SIRE_RS03795 or SIRE_RS06010

4. N2-Acetyl-L-ornithine:2-oxoglutarate aminotransferase (MNXR30610_i), EC 2.6.1.11
   2-oxoglutarate + N(2)-acetyl-L-ornithine zwitterion <-> 2-acetamido-5-oxopentanoate + L-glutamate  (intracellular)
   Genes: lysJ

5. N-acetyl-L-glutamate-5-semialdehyde:NADP+ 5-oxidoreductase (phosphrylating) (MNXR571_i), EC 1.2.1.38
   H(+) + N-acetyl-L-gamma-glutamyl phosphate(3-) + NADPH <-> 2-acetamido-5-oxopentanoate + NADP(+) + phosphate  (intracellular)
   Genes: argC

6. (S)-1-pyrroline-5-carboxylate:NADP+ oxidoreductase (MNXR32829_i), EC 1.5.1.12
   2 H2O + (S)-1-pyrroline-5-carboxylate + NADP(+) <-> H(+) + NADPH + L-glutamate  (intracellular)
   Genes: SIRE_RS02040

7. (S)-1-pyrroline-5-carboxylate:NAD+ oxidoreductase (MNXR32068_i), EC 1.5.1.-, 1.5.1.12
   2 H2O + (S)-1-pyrroline-5-carboxylate + NAD(+) <-> H(+) + NADH(2-) + L-glutamate  (intracellular)
   Genes: SIRE_RS02040

8. L-erythro-4-hydroxyglutamate:2-oxoglutarate aminotransferase (MNXR59766_i), EC 2.6.1.1, 2.6.1.23
   2-oxoglutarate + 4-hydroxy-L-glutamate(1-) <-> L-glutamate + D-4-hydroxy-2-oxoglutarate  (intracellular)
   Genes: SIRE_RS06010

9. D-Aspartate:2-oxoglutarate aminotransferase (MNXR59767_i), EC 2.6.1.21
   4-hydroxy-L-glutamate(1-) + oxaloacetate <-> D-4-hydroxy-2-oxoglutarate + D-aspartate(1-)  (intracellular)
   Genes: SIRE_RS06010

10. L-Glutamate 5-semialdehyde:NAD+ oxidoreductase (MNXR32297_i), EC 1.5.1.12
   H2O + L-glutamic 5-semialdehyde zwitterion + NAD(+) <-> 2 H(+) + NADH(2-) + L-glutamate  (intracellular)
   Genes: SIRE_RS02040

11. L-Glutamine amidohydrolase (MNXR32746_i), EC 1.4.1.13, 1.4.7.1, 3.5.1.2, 3.5.1.38, 4.3.3.6, 6.3.5.4, 6.3.5.5
   H2O + L-glutamine zwitterion <-> NH4(+) + L-glutamate  (intracellular)
   Genes: SIRE_RS01160 or glnA or SIRE_RS13350

12. 4-Guanidinobutanamide amidohydrolase (MNXR55041_i), EC 3.5.1.4
   H2O + 4-guanidiniumylbutanamide(1+) <-> 4-guanidinobutanoic acid zwitterion + NH4(+)  (intracellular)
   Genes: SIRE_RS01750

13. L-Arginine iminohydrolase (MNXR777_i), EC 3.5.3.15, 3.5.3.6
   H2O + L-argininium(1+) <-> NH4(+) + L-citrulline zwitterion  (intracellular)
   Genes: SIRE_RS04865

14. L-Citrulline:L-aspartate ligase (AMP-forming) (MNXR783_i), EC 6.3.4.5
   H(+) + diphosphate(3-) + AMP + (N(omega)-L-arginino)succinate(1-) <-> L-citrulline zwitterion + ATP + L-aspartate(1-)  (intracellular)
   Genes: SIRE_RS06970

15. Carbamoyl-phosphate:L-ornithine carbamoyltransferase (MNXR3940_i), EC 2.1.3.3
   H(+) + L-citrulline zwitterion + phosphate <-> L-ornithinium(1+) + carbamoyl phosphate(2-)  (intracellular)
   Genes: argF

16. L-ornithine ammonia-lyase (cyclizing; L-proline-forming) (MNXR3985_i), EC 4.3.1.12
   L-ornithinium(1+) <-> L-proline + NH4(+)  (intracellular)
   Genes: SIRE_RS08245

17. L-Proline:NAD+ 5-oxidoreductase (MNXR4062_i), EC 1.5.1.2, 1.5.99.8
   H(+) + H(+) + NADH(2-) + (S)-1-pyrroline-5-carboxylate <-> L-proline + NAD(+)  (intracellular)
   Genes: SIRE_RS07670

18. trans-4-Hydroxy-L-proline:NAD+ 5-oxidoreductase (MNXR3011_i), EC 1.5.1.12, 1.5.1.2
   H(+) + H(+) + NADH(2-) + 1-pyrroline-3-hydroxy-5-carboxylate <-> NAD(+) + trans-4-hydroxy-L-proline zwitterion  (intracellular)
   Genes: SIRE_RS07670

19. trans-4-Hydroxy-L-proline:NADP+ 5-oxidoreductase (MNXR3012_i), EC 1.5.1.12, 1.5.1.2
   H(+) + H(+) + NADPH + 1-pyrroline-3-hydroxy-5-carboxylate <-> NADP(+) + trans-4-hydroxy-L-proline zwitterion  (intracellular)
   Genes: SIRE_RS07670

20. trans-4-Hydroxy-L-proline:(acceptor) oxidoreductase (MNXR59472_i), EC 1.5.-.-, 1.5.1.12, 1.5.99.8
   H(+) + FADH2 + 1-pyrroline-3-hydroxy-5-carboxylate <-> trans-4-hydroxy-L-proline zwitterion + FAD  (intracellular)
   Genes: SIRE_RS07670

21. L-Proline:NADP+ 5-oxidoreductase (MNXR55820_i), EC 1.5.1.2
   2 H(+) + (S)-1-pyrroline-5-carboxylate + NADPH <-> L-proline + NADP(+)  (intracellular)
   Genes: SIRE_RS07670

22. L-1-Pyrroline-3-hydroxy-5-carboxylate:NADP+ oxidoreductase (MNXR26535_i), EC 1.5.1.12
   2 H2O + NADP(+) + 1-pyrroline-3-hydroxy-5-carboxylate <-> H(+) + 4-hydroxy-L-glutamate(1-) + NADPH  (intracellular)
   Genes: SIRE_RS02040

23. L-1-Pyrroline-3-hydroxy-5-carboxylate:NAD+ oxidoreductase (MNXR26532_i), EC 1.5.1.-, 1.5.1.12
   2 H2O + NAD(+) + 1-pyrroline-3-hydroxy-5-carboxylate <-> H(+) + NADH(2-) + 4-hydroxy-L-glutamate(1-)  (intracellular)
   Genes: SIRE_RS02040

24. L-erythro-4-Hydroxyglutamate:NAD+ oxidoreductase (MNXR54919_i), EC 1.5.1.12, 1.5.99.8
   H2O + L-4-hydroxyglutamate semialdehyde + NAD(+) <-> 2 H(+) + NADH(2-) + 4-hydroxy-L-glutamate(1-)  (intracellular)
   Genes: SIRE_RS02040

25. L-Arginine,NADPH:oxygen oxidoreductase (nitric-oxide-forming) (MNXR7577_i), EC 1.14.13.165, 1.14.13.39
   4 H2O + 2 L-citrulline zwitterion + 2 nitric oxide + 3 NADP(+) <-> H(+) + 4 dioxygen + 3 NADPH + 2 L-argininium(1+)  (intracellular)
   Genes: SIRE_RS04865

26. 2-(Nomega-L-arginino)succinate arginine-lyase (fumarate-forming) (MNXR782_i), EC 4.3.2.1
   L-argininium(1+) + fumarate(2-) <-> (N(omega)-L-arginino)succinate(1-)  (intracellular)
   Genes: argH

27. R00135 (MNXR59113_i), EC 3.4.11.5
   H2O + a peptide <-> L-proline + a peptide  (intracellular)
   Genes: pip

28. L-proline:(acceptor) oxidoreductase (MNXR56693_i), EC 1.5.99.8
   H(+) + AH2 + (S)-1-pyrroline-5-carboxylate <-> L-proline + an oxidized electron acceptor  (intracellular)
   Genes: SIRE_RS07670

29. S-adenosyl-L-methionine carboxy-lyase [(5-deoxy-5-adenosyl)(3-aminopropyl)methylsulfonium-forming] (MNXR484_i), EC 4.1.1.50
   H(+) + S-adenosyl-L-methionine <-> CO(2) + S-adenosylmethioninaminium  (intracellular)
   Genes: speD or speD

30. S-adenosylmethioninamine:putrescine 3-aminopropyltransferase (MNXR4892_i), EC 2.5.1.16
   H(+) + spermidine(3+) + 5'-S-methyl-5'-thioadenosine <-> putrescine + S-adenosylmethioninaminium  (intracellular)
   Genes: SIRE_RS06355

31. S-adenosylmethioninamine:spermidine 3-aminopropyltransferase (MNXR4895_i), EC 2.5.1.16, 2.5.1.22
   H(+) + 5'-S-methyl-5'-thioadenosine + spermine(4+) <-> spermidine(3+) + S-adenosylmethioninaminium  (intracellular)
   Genes: SIRE_RS06355

32. Agmatine amidinohydrolase (MNXR558_i), EC 3.5.3.11
   H2O + agmatinium(2+) <-> urea + putrescine  (intracellular)
   Genes: speB or speB

33. ATP:N-acetyl-L-glutamate 5-phosphotransferase (MNXR382_i), EC 2.7.2.8
   ATP + N-acetyl-L-glutamate(2-) <-> N-acetyl-L-gamma-glutamyl phosphate(3-) + ADP  (intracellular)
   Genes: SIRE_RS09435

34. N-Methylimidazolidine-2,4-dione amidohydrolase (ATP-hydrolysing) (MNXR6117_i), EC 3.5.2.14
   2 H(+) + N-carbamoylsarcosinate + ADP + phosphate <-> N-methylhydantoin + 2 H2O + ATP  (intracellular)
   Genes: SIRE_RS02825 or SIRE_RS02830 or SIRE_RS11690 or SIRE_RS11695

35. Creatinine amidohydrolase (MNXR6028_i), EC 3.5.2.10
   creatinine + H2O <-> creatine zwitterion  (intracellular)
   Genes: SIRE_RS11930